De Novo Triacylglycerol Biosynthesis TG(20:0/a-15:0/14:0) (SMP0159771)

Organism: Bos taurus
Category: Metabolite Pathway / Metabolic
Propagated by homology from SMP0033957

Description:
A triglyceride (TG, triacylglycerol, TAG, or triacylglyceride) is an ester derived from glycerol and three fatty acids. Triglycerides are the main constituents of body fat in humans and other animals, as well as vegetable fat. They are also present in the blood to enable the bidirectional transference of adipose fat and blood glucose from the liver, and are a major component of human skin oils. (Wikipedia) De novo biosynthesis of triglycerides is also known as the phosphatidic acid pathway, and it is mainly associated with the liver and adipose tissue. All membrane-localized enzymes are coloured dark green in the image. First, dihydroxyacetone phosphate (or glycerone phosphate) from glycolysis is used by the cytosolic enzyme glycerol-3-phosphate dehydrogenase [NAD(+)] to synthesize sn-glycerol 3-phosphate. Second, the mitochondrial outer membrane enzyme glycerol-3-phosphate acyltransferase esterifies an acyl-group to the sn-1 position of sn-glycerol 3-phosphate to form 1-acyl-sn-glycerol 3-phosphate (lysophosphatidic acid or LPA). The next three steps are localized to the endoplasmic reticulum membrane. The enzyme 1-acyl-sn-glycerol-3-phosphate acyltransferase converts LPA into phosphatidic acid (1,2-diacyl-sn-glycerol 3-phosphate) by esterifying an acyl-group to the sn-2 position of the glycerol backbone. Next, magnesium-dependent phosphatidate phosphatase catalyzes the conversion of phosphatidic acid into diacylglycerol. Last, the enzyme diacylglycerol O-acyltransferase synthesizes triacylglycerol from diacylglycerol and a fatty acyl-CoA.

Reactions among these elements:
1. Dihydroxyacetone phosphate + NADH => Glycerol 3-phosphate + NAD; catalysed by Glycerol-3-phosphate dehydrogenase [NAD(+)], cytoplasmic (GPD1)
2. Eicosanoyl-CoA + Glycerol 3-phosphate => Coenzyme A + LysoPA(20:0/0:0); catalysed by Glycerol-3-phosphate acyltransferase (GNPAT)
3. LysoPA(20:0/0:0) + Anteisopentadecanoyl-CoA => Coenzyme A + PA(20:0/a-15:0); catalysed by 1-Acyl-sn-glycerol-3-phosphate acyltransferase (AGPAT1)
4. PA(20:0/a-15:0) + Water => DG(20:0/a-15:0/0:0) + Phosphate; catalysed by Phosphatidate phosphatase
5. DG(20:0/a-15:0/0:0) + Tetradecanoyl-CoA  => TG(20:0/a-15:0/14:0) + Coenzyme A; catalysed by Diacylglycerol O-acyltransferase

Proteins:
Glycerol-3-phosphate dehydrogenase [NAD(+)], cytoplasmic (GPD1, Q5EA88)

Metabolites:
Anteisopentadecanoyl-CoA; Coenzyme A; DG(20:0/a-15:0/0:0); Dihydroxyacetone phosphate; Eicosanoyl-CoA; Glycerol 3-phosphate; Hydrogen Ion; LysoPA(20:0/0:0); NAD; NADH; PA(20:0/a-15:0); Phosphate; Tetradecanoyl-CoA ; TG(20:0/a-15:0/14:0); Water

References:
PMID 16305752, PMID 16276094, PMID 11860120, PMID 19393038, PMID 11827942, PMID 12077321